# Cardiolipin Biosynthesis CL(18:0/22:5(4Z,7Z,10Z,13Z,16Z)/22:6(4Z,7Z,10Z,13Z,16Z,19Z)/18:4(6Z,9Z,12Z,15Z)) (SMP0651342)

Organism: Rattus norvegicus
Category: Metabolite Pathway / Metabolic

## Summary
Cardiolipin (CL) is an important component of the inner mitochondrial membrane where it constitutes about 20% of the total lipid composition. It is essential for the optimal function of numerous enzymes that are involved in mitochondrial energy metabolism (Wikipedia). Cardiolipin biosynthesis occurs mainly in the mitochondria, but there also exists an alternative synthesis route for CDP-diacylglycerol that takes place in the endoplasmic reticulum. This second route may supplement this pathway. All membrane-localized enzymes are coloured dark green in the image. First, dihydroxyacetone phosphate (or glycerone phosphate) from glycolysis is used by the cytosolic enzyme glycerol-3-phosphate dehydrogenase [NAD(+)] to synthesize sn-glycerol 3-phosphate. Second, the mitochondrial outer membrane enzyme glycerol-3-phosphate acyltransferase esterifies an acyl-group to the sn-1 position of sn-glycerol 3-phosphate to form 1-acyl-sn-glycerol 3-phosphate (lysophosphatidic acid or LPA). Third, the enzyme 1-acyl-sn-glycerol-3-phosphate acyltransferase converts LPA into phosphatidic acid (PA or 1,2-diacyl-sn-glycerol 3-phosphate) by esterifying an acyl-group to the sn-2 position of the glycerol backbone. PA is then transferred to the inner mitochondrial membrane to continue cardiolipin synthesis. Fourth, magnesium-dependent phosphatidate cytidylyltransferase catalyzes the conversion of PA into CDP-diacylglycerol. Fifth, CDP-diacylglycerol--glycerol-3-phosphate 3-phosphatidyltransferase synthesizes phosphatidylglycerophosphate (PGP). Sixth, phosphatidylglycerophosphatase and protein-tyrosine phosphatase dephosphorylates PGP to form phosphatidylglycerol (PG). Last, cardiolipin synthase catalyzes the synthesis of cardiolipin by transferring a phosphatidyl group from a second CDP-diacylglycerol to PG. It requires a divalent metal cation cofactor.

## References
PMID 15057822, PMID 22673903, PMID 15489334, PMID 15632090